AGORA2 Lactobacillus paracasei LC2W: Lipopolysaccharide biosynthesis
Organism: Lactobacillus paracasei LC2W
3 reactions and 5 genes.
Reactions are grouped by the subsystem they have in other AGORA2 strains.

1. D-glycero-D-manno-heptose 1,7-bisphosphate phosphatase, EC 3.1.3.82, 3.1.3.83
   D-Glycero-D-manno-heptose 1,7-bisphosphate + H2O -> D-Glycero-D-manno-heptose 1-phosphate + phosphate  (cytoplasm)
   Genes: LC2W_RS14335

2. 3-deoxy-manno-octulosonate cytidylyltransferase, EC 2.7.7.38
   CTP + 3-Deoxy-D-manno-2-octulosonate -> CMP-3-deoxy-D-manno-octulosonate + Diphosphate  (cytoplasm)
   Genes: WP_003565800.1 or LC2W_RS08490

3. dTDP-4-dehydrorhamnose reductase, reversible, EC 1.1.1.133
   dTDP-4-dehydro-6-deoxy-L-mannose(2-) + H+ + NADPH <-> dTDP-L-rhamnose + NADP+  (cytoplasm)
   Genes: LC2W_RS10550 or LC2W_RS10340 or LC2W_RS10340 or LC2W_RS10550